519441.6 (emmamglass/PATHGENN): Ubiquinone and other terpenoid-quinone biosynthesis
Organism: Streptobacillus moniliformis DSM 12112
5 reactions and 2 genes.
The model file names no subsystems; reactions are grouped by the subsystem or pathway that their identifiers have in BiGG, VMH, KEGG or MetaCyc, so a group may be only a fragment of its pathway.
The model names genes by KEGG entries, such as tpie:A7C91_03560. These are probably homologs, not this organism's own genes.

reaction | equation | compartment | EC | gene rule | PMID
rxn32357_c: R05614 | 2-Octaprenyl-3-methyl-5-hydroxy-6-methoxy-1,4-benzoquinone + S-Adenosyl-L-methionine ⇌ Ubiquinone-8 + S-Adenosyl-homocysteine + 3 H+ | cytosol | 2.1.1.64 | tpie:A7C91_03560 | -
rxn03395_c: S-Adenosyl-L-Methionine:3-(All-Trans-Octaprenyl)Benzene-1,2-Diol 2-O-Methyltransferase | 2-Octaprenyl-6-hydroxyphenol + S-Adenosyl-L-methionine ⇌ 2-Octaprenyl-6-methoxyphenol + S-Adenosyl-homocysteine + H+ | cytosol | 2.1.1.222 | tpie:A7C91_03560 | -
rxn33220_c: S-Adenosyl-L-Methionine:3-Polyprenylcatechol 1-O-Methyltransferase; | 3-Polyprenylcatechol + S-Adenosyl-L-methionine ⇌ 2-Polyprenyl-6-methoxyphenol + S-Adenosyl-homocysteine + H+ | cytosol | 2.1.1.-, 2.1.1.222 | tpie:A7C91_03560 | -
rxn15785_c: R08781 | 2-Polyprenyl-3-methyl-5-hydroxy-6-methoxy-1,4-benzoquinone + S-Adenosyl-L-methionine ⇌ Q + S-Adenosyl-homocysteine | cytosol | 2.1.1.114, 2.1.1.64 | tpie:A7C91_03560 | -
rxn37937_c: Tyrosine Transaminase | L-Tyrosine + 2-Oxoglutarate ⇌ p-hydroxyphenylpyruvate + L-Glutamate | cytosol | 2.6.1.1, 2.6.1.5, 2.6.1.57 | smf:Smon_0549 | -

Genes: tpie:A7C91_03560, smf:Smon_0549